Pathway: beta-Lactam resistance - Mannheimia varigena USDA-ARS-USMARC-1388
KEGG pathway mve01501
Organism: Mannheimia varigena USDA-ARS-USMARC-1388 (Prokaryotes > Bacteria > other Gammaproteobacteria > Mannheimia)
Projected from a reference pathway through KEGG orthologs, so not all of it need apply to this organism.
Only part of this genome's gene assignments is listed here.
Class: Human Diseases > Drug resistance: antimicrobial

Interactions and regulation (reference wiring, genes placed by orthology)
* beta-Lactam antibiotics inhibits X875_3640 [ftsI] and the complex of X875_11780 [acrB] + X875_11790 [acrA].
* beta-Lactam antibiotics indirectly activates X875_16580 [oppA] group (X875_16580 [oppA], X875_15340 [oppB], X875_15350 [oppC], X875_15360 [oppF]).
* X875_16580 [oppA] group indirectly activates X875_13990 [nagZ].

Genes
* X875_13990: Beta-hexosaminidase [K01207; EC 3.2.1.52]
* X875_11790: Membrane-fusion protein [K03585]
* X875_3640: Penicillin-binding protein 3 [K03587; EC 3.4.16.4]
* X875_15360: ABC transporter, ATP-binding protein [K10823, K15583]
* X875_16580: Periplasmic oligopeptide-binding protein [K15580]
* X875_15340: ABC-type oligopeptide transport system [K15581]
* X875_15350: Binding-protein-dependent transport system inner membrane component [K15582]
* X875_11780: Acriflavine resistance protein [K18138]
